Amino Acid Metabolism in an organism or community that the file does not name
Subsystem of SRR9205813.asm1 (Gibbons-Lab/2021_microbiome_course_data), a genome-scale metabolic model of an organism or community that the file does not name. It holds 33 reactions and 23 genes.
The model file names no subsystems; reactions are grouped by the subsystem or pathway that their identifiers have in BiGG, VMH, KEGG or MetaCyc, so a group may be only a fragment of its pathway.

reaction | equation | compartment | EC | gene rule | PMID
2ACLMM: 2-Acetolactate methylmutase | (S)-2-Acetolactate -> 2-Oxo-3-hydroxyisovalerate | cytosol | - | k141_62_292 | -
KARA4: (R)-2,3-Dihydroxy-3-methylbutanoate:NADP+ oxidoreductase | (R)-2,3-Dihydroxy-3-methylbutanoate + NADP+ <-> 2-Oxo-3-hydroxyisovalerate + H+ + NADPH | cytosol | - | k141_62_292 | -
2MBALDH: 2 methylbutanal dehydrogenase acid forming | 2 methylbutyraldehyde + H2O + NAD+ <-> 2 methyl butanoic acid + 2 H+ + NADH | cytosol | - | - | -
ACLS_b: Acetolactate synthase | (S)-2-Acetolactate + Thiamine diphosphate <-> Hydroxy ethyl Thiamin diphosphate + Pyruvate | cytosol | 2.2.1.6 | k141_62_296 | -
ACSERHS: O3-Acetyl-L-serine acetate-lyase (adding hydrogen sulfide) | O-Acetyl-L-serine + Reduced thioredoxin + Thiosulfate -> Acetate + L-Cysteine + Sulfite + Oxidized thioredoxin + H+ | cytosol | - | k141_16_51 | -
ASPTA4: Aspartate transaminase | 2-Oxoglutarate + L-Cysteine -> L-Glutamate + Mercaptopyruvate | cytosol | - | k141_21_17 | -
ALAD_L: L-alanine dehydrogenase | L-Alanine + H2O + NAD+ -> H+ + NADH + Ammonium + Pyruvate | cytosol | 1.4.1.1 | k141_0_47 | -
ASAD_1: Aspartate-semialdehyde dehydrogenase | 4-Phospho-L-aspartate + NADPH + H+ <-> L-Aspartate 4-semialdehyde + NADP+ + Phosphate | cytosol | - | k141_38_120 | -
CSPMDDH: Carboxyspermidine dehydrogenase | L-Aspartate 4-semialdehyde + H+ + NADPH + Putrescine -> Carboxyspermidine + H2O + NADP+ | cytosol | 1.5.1.43 | k141_0_240 | -
CSPMDDC: Carboxynorspermidine decarboxylase | Carboxyspermidine + H+ -> CO2 + Spermidine | cytosol | 4.1.1.96 | k141_82_1 | -
CBPS_1: Carbamoyl-phosphate synthase (glutamine-hydrolysing) | 2 ATP + L-Glutamine + H2O + Bicarbonate -> 2 ADP + Carbamoyl phosphate + L-Glutamate + 2 H+ + Phosphate | cytosol | - | k141_82_101 and k141_82_102 | -
CYSGL: Cystathionine gamma-lyase | O-Acetyl-L-serine + L-Homocysteine -> Acetate + L-Cystathionine + H+ | cytosol | - | k141_0_115 | -
DDPA_1: 3-deoxy-D-arabino-heptulosonate 7-phosphate synthetase | D-Erythrose 4-phosphate + H2O + Phosphoenolpyruvate -> 2-Dehydro-3-deoxy-D-arabino-heptonate 7-phosphate + Phosphate | cytosol | - | k141_75_25 | -
HCITS: Homocitrate synthase | Acetyl-CoA + 2-Oxoglutarate + H2O + 2 H+ -> CoA + 2 Hydroxybutane 1 2 4 tricarboxylate C7H7O7 | cytosol | - | k141_43_92 or k141_43_96 | -
IPMD_1: 3-isopropylmalate dehydrogenase | 3-Carboxy-2-hydroxy-4-methylpentanoate + NAD+ -> (2S)-2-isopropyl-3-oxosuccinate + H+ + NADH | cytosol | - | k141_43_91 | -
IPMD2: (2S)-2-isopropyl-3-oxosuccinate decarboxylation (spontaneous) | (2S)-2-isopropyl-3-oxosuccinate + H+ -> 4-Methyl-2-oxopentanoate + CO2 | cytosol | - | - | -
LASP2OA: L-Aspartate 2-oxoglutarate aminotransferase | L-Arogenate + Oxaloacetate <-> L-Aspartate + Prephenate + H+ | cytosol | - | k141_87_51 | -
ARGSS2: Argininosuccinate synthase, reversible | L-Aspartate + ATP + L-Citrulline -> AMP + N(omega)-(L-Arginino)succinate + Diphosphate + H+ | cytosol | - | k141_38_45 | -
LDAPAT: LL-diaminopimelate aminotransferase | LL-2,6-Diaminoheptanedioate + 2-Oxoglutarate -> L-Glutamate + H2O + H+ + 2,3,4,5-Tetrahydrodipicolinate | cytosol | 2.6.1.83 | k141_82_112 | -
LHISO: L-Histidinol NAD oxidoreductase | L-Histidinol + NAD+ -> H+ + L-Histidinal + NADH | cytosol | - | k141_22_108 | -
LHIST: L-Histidinal NAD oxidoreductase | H2O + L-Histidinal + NAD+ -> 2 H+ + L-Histidine + NADH | cytosol | - | k141_22_108 | -
PLPS: Pyridoxal-5-phosphate synthase | Glyceraldehyde 3-phosphate + L-Glutamine + Alpha-D-Ribose 5-phosphate -> L-Glutamate + 3 H2O + H+ + Phosphate + Pyridoxal 5'-phosphate | cytosol | - | - | -
PRATPP_1: Phosphoribosyl-ATP pyrophosphatase | H2O + 1-(5-Phosphoribosyl)-ATP -> Diphosphate + 1-(5-Phosphoribosyl)-AMP + H+ | cytosol | - | k141_68_131 | -
PTAILE: 2 oxobutanoyl coa phosphotransacetylation | 2-Methylbutanoyl-CoA + Phosphate -> 2 methylbutanoyl p + CoA | cytosol | - | k141_38_85 | -
ACKILE: 2 methylbutanoyl p acyl kinase | 2 methylbutanoyl p + ADP -> 2 methyl butanoic acid + ATP | cytosol | - | k141_38_84 | -
PTALEU: Isovaleryl coa phosphotransacetylation | Isovaleryl-CoA + Phosphate -> CoA + Isovaleryl phosphate | cytosol | - | k141_38_85 | -
ACKLEU: Isovaleryl p acyl kinase | ADP + Isovaleryl phosphate -> 3 methylbutanoic acid + ATP | cytosol | - | k141_38_84 | -
PTAVAL: Isobutyryl phosphotransacetylase | Isobutyryl-CoA + Phosphate -> CoA + Isobutyryl phosphate | cytosol | - | k141_38_85 | -
ACKVAL: Isobutyryl p acyl kinase | ADP + Isobutyryl phosphate -> 2 methylpropanoic acid + ATP | cytosol | - | k141_38_84 | -
2MPAt6: 2 methylpropanoic acid transport H symport | 2 methylpropanoic acid [cytosol] + H+ [cytosol] <-> 2 methylpropanoic acid [extracellular space] + H+ [extracellular space] | several | - | - | -
SHKK_1: Shikimate kinase | ATP + Shikimate -> ADP + Shikimate 5-phosphate + H+ | cytosol | - | k141_45_42 | -
STPT1: Phosphoserine:homoserine phosphotransferase | L-Homoserine + O-Phospho-L-serine -> O-Phospho-L-homoserine + L-Serine | cytosol | - | - | -
STPT2: Threonine phosphotransferase | O-Phospho-L-serine + L-Threonine -> L-Serine + L-Threonine O-3-phosphate | cytosol | - | - | -

Genes: k141_62_292, k141_38_84, k141_62_296, k141_16_51, k141_0_47, k141_38_45, k141_38_120, k141_21_17, k141_82_101, k141_82_102, k141_82_1, k141_0_240, k141_0_115, k141_75_25, k141_43_92, k141_43_96, k141_43_91, k141_87_51, k141_82_112, k141_22_108, k141_68_131, k141_38_85, k141_45_42